Fatty acid oxidation in an organism or community that the file does not name
Subsystem of model (BioSystemsUM/merlinv4_paper), a genome-scale metabolic model of an organism or community that the file does not name. It holds 17 reactions and 31 genes.
The model file names no subsystems; reactions are grouped by the subsystem or pathway that their identifiers have in BiGG, VMH, KEGG or MetaCyc, so a group may be only a fragment of its pathway.

1. Alpha-Linolenoyl-CoA+H2OH2O=>H++CoenzymeA+Alpha-Linolenicacid,C18:3,n-3, EC 3.1.2.2
   Alpha-Linolenoyl-CoA_C39H60N7O17P3S + H2O H2O_H2O -> H+_H + Coenzyme A_C21H32N7O16P3S + Alpha-Linolenic acid, C18:3, n-3_C18H29O2  (3)
   Genes: maker_Scaffold_1174-snap-gene-0.56-mRNA-1 protein AED_0.29 eAED_0.33 QI_0|0.5|0.55|0.88|0.37|0.44|9|0|437 and augustus_masked_Scaffold_1174-abinit-gene-0.2-mRNA-1 protein AED_0.46 eAED_0.46 QI_0|0.75|0.4|1|1|1|5|0|178

2. Trans-Hexadec-2-enoyl-CoA+Nicotinamideadeninedinucleotidephosphate-reduced+H+=>Nicotinamideadeninedinucleotidephosphate+Palmitoyl-CoA(n-C16:0CoA), EC 1.3.1.38, 1.3.1.8
   Trans-Hexadec-2-enoyl-CoA_null + Nicotinamide adenine dinucleotide phosphate - reduced_C21H26N7O17P3 + H+_H -> Nicotinamide adenine dinucleotide phosphate_C21H25N7O17P3 + Palmitoyl-CoA (n-C16:0CoA)_C37H62N7O17P3S  (11)
   Genes: maker_Scaffold_41-augustus-gene-0.149-mRNA-1 protein AED_0.15 eAED_0.15 QI_0|1|0.85|1|1|1|7|0|310

3. Trans-Hex-2-enoyl-CoA+Nicotinamideadeninedinucleotidephosphate-reduced+H+=>Hexanoyl-CoA(n-C6:0CoA)+Nicotinamideadeninedinucleotidephosphate, EC 1.3.1.8
   Trans-Hex-2-enoyl-CoA_null + Nicotinamide adenine dinucleotide phosphate - reduced_C21H26N7O17P3 + H+_H -> Hexanoyl-CoA (n-C6:0CoA)_null + Nicotinamide adenine dinucleotide phosphate_C21H25N7O17P3  (11)
   Genes: maker_Scaffold_41-augustus-gene-0.149-mRNA-1 protein AED_0.15 eAED_0.15 QI_0|1|0.85|1|1|1|7|0|310

4. H2OH2O+Gamma-linolenoyl-CoA=>H++CoenzymeA+Gamma-linolenicacid, EC 3.1.2.2
   H2O H2O_H2O + Gamma-linolenoyl-CoA_C39H60N7O17P3S -> H+_H + Coenzyme A_C21H32N7O16P3S + Gamma-linolenic acid_C18H29O2  (3)
   Genes: maker_Scaffold_1174-snap-gene-0.56-mRNA-1 protein AED_0.29 eAED_0.33 QI_0|0.5|0.55|0.88|0.37|0.44|9|0|437 and augustus_masked_Scaffold_1174-abinit-gene-0.2-mRNA-1 protein AED_0.46 eAED_0.46 QI_0|0.75|0.4|1|1|1|5|0|178

5. Octanoyl-CoA(n-C8:0CoA)+Acetyl-CoA=>CoenzymeA+3-Oxodecanoyl-CoA, EC 2.3.1.16, 2.3.1.9
   Octanoyl-CoA (n-C8:0CoA)_null + Acetyl-CoA_C23H34N7O17P3S -> Coenzyme A_C21H32N7O16P3S + 3-Oxodecanoyl-CoA_null  (11)
   Genes: maker_Scaffold_53-snap-gene-0.110-mRNA-1 protein AED_0.15 eAED_0.16 QI_0|1|0.87|1|1|1|8|0|427

6. Nicotinamideadeninedinucleotide-reduced+3-Oxodecanoyl-CoA+H+<=>Nicotinamideadeninedinucleotide+(S)-3-Hydroxydecanoyl-CoA, EC 1.1.1.211, 1.1.1.35
   Nicotinamide adenine dinucleotide - reduced_C21H27N7O14P2 + 3-Oxodecanoyl-CoA_null + H+_H <-> Nicotinamide adenine dinucleotide_C21H26N7O14P2 + (S)-3-Hydroxydecanoyl-CoA_null  (11)
   Genes: maker_Scaffold_1108-snap-gene-0.33-mRNA-1 protein AED_0.17 eAED_0.17 QI_0|0.84|0.64|0.92|0.69|0.78|14|0|556

7. (S)-3-Hydroxydecanoyl-CoA<=>Trans-Dec-2-enoyl-CoA+H2OH2O, EC 4.2.1.17, 4.2.1.74
   (S)-3-Hydroxydecanoyl-CoA_null <-> Trans-Dec-2-enoyl-CoA_null + H2O H2O_H2O  (11)
   Genes: maker_Scaffold_23-augustus-gene-0.68-mRNA-1 protein AED_0.07 eAED_0.07 QI_0|1|0.83|1|0.6|0.5|6|720|279

8. Trans-Dec-2-enoyl-CoA+Nicotinamideadeninedinucleotidephosphate-reduced+H+=>Decanoyl-CoA(n-C10:0CoA)+Nicotinamideadeninedinucleotidephosphate, EC 1.3.1.8
   Trans-Dec-2-enoyl-CoA_null + Nicotinamide adenine dinucleotide phosphate - reduced_C21H26N7O17P3 + H+_H -> Decanoyl-CoA (n-C10:0CoA)_null + Nicotinamide adenine dinucleotide phosphate_C21H25N7O17P3  (11)
   Genes: maker_Scaffold_41-augustus-gene-0.149-mRNA-1 protein AED_0.15 eAED_0.15 QI_0|1|0.85|1|1|1|7|0|310

9. Decanoyl-CoA(n-C10:0CoA)+Acetyl-CoA=>CoenzymeA+3-Oxododecanoyl-CoA, EC 2.3.1.9
   Decanoyl-CoA (n-C10:0CoA)_null + Acetyl-CoA_C23H34N7O17P3S -> Coenzyme A_C21H32N7O16P3S + 3-Oxododecanoyl-CoA_null  (11)
   Genes: maker_Scaffold_53-snap-gene-0.110-mRNA-1 protein AED_0.15 eAED_0.16 QI_0|1|0.87|1|1|1|8|0|427

10. Nicotinamideadeninedinucleotide-reduced+H++3-Oxododecanoyl-CoA<=>Nicotinamideadeninedinucleotide+(S)-3-Hydroxydodecanoyl-CoA, EC 1.1.1.211, 1.1.1.35
   Nicotinamide adenine dinucleotide - reduced_C21H27N7O14P2 + H+_H + 3-Oxododecanoyl-CoA_null <-> Nicotinamide adenine dinucleotide_C21H26N7O14P2 + (S)-3-Hydroxydodecanoyl-CoA_null  (11)
   Genes: maker_Scaffold_1108-snap-gene-0.33-mRNA-1 protein AED_0.17 eAED_0.17 QI_0|0.84|0.64|0.92|0.69|0.78|14|0|556

11. (S)-3-Hydroxydodecanoyl-CoA<=>Trans-Dodec-2-enoyl-CoA+H2OH2O, EC 4.2.1.17, 4.2.1.74
   (S)-3-Hydroxydodecanoyl-CoA_null <-> Trans-Dodec-2-enoyl-CoA_null + H2O H2O_H2O  (11)
   Genes: maker_Scaffold_23-augustus-gene-0.68-mRNA-1 protein AED_0.07 eAED_0.07 QI_0|1|0.83|1|0.6|0.5|6|720|279

12. Trans-Dodec-2-enoyl-CoA+Nicotinamideadeninedinucleotidephosphate-reduced+H+=>Dodecanoyl-CoA(n-C12:0CoA)+Nicotinamideadeninedinucleotidephosphate, EC 1.3.1.38, 1.3.1.8
   Trans-Dodec-2-enoyl-CoA_null + Nicotinamide adenine dinucleotide phosphate - reduced_C21H26N7O17P3 + H+_H -> Dodecanoyl-CoA (n-C12:0CoA)_null + Nicotinamide adenine dinucleotide phosphate_C21H25N7O17P3  (11)
   Genes: maker_Scaffold_41-augustus-gene-0.149-mRNA-1 protein AED_0.15 eAED_0.15 QI_0|1|0.85|1|1|1|7|0|310

13. Dodecanoyl-CoA(n-C12:0CoA)+Acetyl-CoA=>CoenzymeA+3-Oxotetradecanoyl-CoA, EC 2.3.1.16, 2.3.1.9
   Dodecanoyl-CoA (n-C12:0CoA)_null + Acetyl-CoA_C23H34N7O17P3S -> Coenzyme A_C21H32N7O16P3S + 3-Oxotetradecanoyl-CoA_null  (11)
   Genes: maker_Scaffold_53-snap-gene-0.110-mRNA-1 protein AED_0.15 eAED_0.16 QI_0|1|0.87|1|1|1|8|0|427

14. Nicotinamideadeninedinucleotide-reduced+3-Oxotetradecanoyl-CoA+H+<=>(S)-3-Hydroxytetradecanoyl-CoA+Nicotinamideadeninedinucleotide, EC 1.1.1.211, 1.1.1.35
   Nicotinamide adenine dinucleotide - reduced_C21H27N7O14P2 + 3-Oxotetradecanoyl-CoA_null + H+_H <-> (S)-3-Hydroxytetradecanoyl-CoA_null + Nicotinamide adenine dinucleotide_C21H26N7O14P2  (11)
   Genes: maker_Scaffold_1108-snap-gene-0.33-mRNA-1 protein AED_0.17 eAED_0.17 QI_0|0.84|0.64|0.92|0.69|0.78|14|0|556

15. Tetradecanoyl-CoA(n-C14:0CoA)+Acetyl-CoA=>CoenzymeA+3-Oxohexadecanoyl-CoA, EC 2.3.1.155, 2.3.1.16, 2.3.1.9
   Tetradecanoyl-CoA (n-C14:0CoA)_null + Acetyl-CoA_C23H34N7O17P3S -> Coenzyme A_C21H32N7O16P3S + 3-Oxohexadecanoyl-CoA_null  (11)
   Genes: maker_Scaffold_53-snap-gene-0.110-mRNA-1 protein AED_0.15 eAED_0.16 QI_0|1|0.87|1|1|1|8|0|427

16. Electrontransferflavoproteinoxidized+Flavinadeninedinucleotidereduced=>Flavinadeninedinucleotideoxidized+Electrontransferflavoproteinreduced
   Electron transfer flavoprotein oxidized_null + Flavin adenine dinucleotide reduced_C27H33N9O15P2 -> Flavin adenine dinucleotide oxidized_C27H31N9O15P2 + Electron transfer flavoprotein reduced_null  (11)
   Genes: maker_Scaffold_1675-augustus-gene-0.26-mRNA-1 protein AED_0.16 eAED_0.16 QI_0|1|0.83|1|1|1|6|0|311

17. Ubiquinone-8+Electrontransferflavoproteinreduced=>Electrontransferflavoproteinoxidized+Ubiquinol-8
   Ubiquinone-8_null + Electron transfer flavoprotein reduced_null -> Electron transfer flavoprotein oxidized_null + Ubiquinol-8_null  (11)
   Genes: genemark_Scaffold_1016-abinit-gene-0.16-mRNA-1 protein AED_0.11 eAED_0.11 QI_0|0.5|0.36|0.89|1|1|19|0|1109